Lactobacillus johnsonii strain UMNLJ113 (Tjmoutinho/Lactobacillus): Fructose and mannose metabolism
Organism: Lactobacillus johnsonii
6 reactions and 7 genes.
The model file names no subsystems; reactions are grouped by the subsystem or pathway that their identifiers have in BiGG, VMH, KEGG or MetaCyc, so a group may be only a fragment of its pathway.

1. ATP:6-deoxy-L-galactose 1-phosphotransferase (rxn02262_c), EC 2.7.1.52
   ATP + L-Fucose ⇌ ADP + H+ + L-Fucose 1-phosphate  (cytosol)
   Genes: 33959_._348_._peg_._1224

2. ATP:D-fructose 1-phosphotransferase (rxn00627_c), EC 2.7.1.3
   ATP + D-Fructose ⇌ ADP + H+ + D-fructose-1-phosphate  (cytosol)
   Genes: 33959_._348_._peg_._621

3. ATP:D-fructose-1-phosphate 6-phosphotransferase (rxn01492_c), EC 2.7.1.56
   ATP + D-fructose-1-phosphate ⇌ ADP + H+ + D-fructose-1,6-bisphosphate  (cytosol)
   Genes: (33959_._348_._peg_._1224 and 33959_._348_._peg_._1274) or 33959_._348_._peg_._874

4. D-Fructose 1-phosphate D-glyceraldehyde-3-phosphate-lyase (rxn01870_c), EC 4.1.2.13
   D-fructose-1-phosphate ⇌ Glycerone-phosphate + D-Glyceraldehyde  (cytosol)
   Genes: 33959_._348_._peg_._1039

5. L-Rhamnulose-1-phosphate lactaldehyde-lyase (rxn01621_c), EC 4.1.2.19
   L-Rhamnulose 1-phosphate ⇌ Glycerone-phosphate + L-Lactaldehyde  (cytosol)
   Genes: 33959_._348_._peg_._1331

6. ATP:D-glyceraldehyde 3-phosphotransferase (rxn00780_c), EC 2.7.1.28
   ATP + D-Glyceraldehyde ⇌ ADP + H+ + Glyceraldehyde3-phosphate  (cytosol)
   Genes: 33959_._348_._peg_._378

Genes: 33959_._348_._peg_._378, 33959_._348_._peg_._1224, 33959_._348_._peg_._1274, 33959_._348_._peg_._874, 33959_._348_._peg_._621, 33959_._348_._peg_._1039, 33959_._348_._peg_._1331